GCA_000742135.1 (dienerlab/2026_strain_course): myo-inositol degradation I
Organism: an organism or community that the file does not name
9 reactions and 20 genes.

1. myo-Inositol:NAD+ 2-oxidoreductase, EC 1.1.1.18
   NAD + L-Inositol <=> H+ + NADH + 2-Inosose  (cytosol)
   Genes: KN046818_1_1061 or KN046818_1_79

2. 2,4,6/3,5-Pentahydroxycyclohexanone hydro-lyase, EC 4.2.1.44
   2-Inosose => H2O + DKDI  (cytosol)
   Genes: KN046818_1_77 or KN046818_1_978

3. 3D-(3,5/4)-Trihydroxycyclohexane-1,2-dione acylhydrolase (decyclizing), EC 3.7.1.22
   H2O + DKDI => H+ + 5-Deoxy glucuronic acid  (cytosol)
   Genes: KN046818_1_80

4. 5-Deoxy-glucuranate isomerase, EC 5.3.1.30
   5-Deoxy glucuronic acid <=> DKH  (cytosol)
   Genes: KN046818_1_83

5. ATP:5-dehydro-2-deoxy-D-gluconate 6-phosphotransferase, EC 2.7.1.92
   ATP + 5-Dehydro-2-deoxy-D-gluconate => H+ + ADP + DKHP  (cytosol)
   Genes: KN046818_1_81

6. 2-Deoxy-5-keto-D-gluconic acid 6-phosphate Dihydroxyacetone phosphate-lyase, EC 4.1.2.29
   DKHP <=> 3-Oxopropanoate + Glycerone-phosphate  (cytosol)
   Genes: KN046818_1_3014 or KN046818_1_81 or KN046818_1_824

7. 3-Oxopropanoate:NAD+ oxidoreductase (decarboxylating, CoA-acetylating), EC 1.2.1.18
   NAD + CoA + 3-Oxopropanoate => CO2 + NADH + Acetyl-CoA  (cytosol)
   Genes: KN046818_1_1027 or KN046818_1_1071 or KN046818_1_1497 or KN046818_1_1904 or KN046818_1_2089 or KN046818_1_2340 or KN046818_1_2345 or KN046818_1_3591 or KN046818_1_4136 or KN046818_1_706 or KN046818_1_84

8. 3-Oxopropanoate:NADP+ oxidoreductase (decarboxylating, CoA-acetylating), EC 1.2.1.18
   NADP + CoA + 3-Oxopropanoate => CO2 + NADPH + Acetyl-CoA  (cytosol)
   Genes: KN046818_1_1027 or KN046818_1_1071 or KN046818_1_1497 or KN046818_1_1904 or KN046818_1_2089 or KN046818_1_2340 or KN046818_1_2345 or KN046818_1_3591 or KN046818_1_4136 or KN046818_1_706 or KN046818_1_84

9. 3-oxopropanoate:NADP+ oxidoreductase (CoA-malonylating), EC 1.2.1.18
   NADP + CoA + 3-Oxopropanoate <=> H+ + NADPH + Malonyl-CoA  (cytosol)
   Genes: KN046818_1_1027 or KN046818_1_1071 or KN046818_1_1497 or KN046818_1_1904 or KN046818_1_2089 or KN046818_1_2340 or KN046818_1_2345 or KN046818_1_3591 or KN046818_1_4136 or KN046818_1_706 or KN046818_1_84

Genes: KN046818_1_1027, KN046818_1_1071, KN046818_1_1497, KN046818_1_1904, KN046818_1_2089, KN046818_1_2340, KN046818_1_2345, KN046818_1_3591, KN046818_1_4136, KN046818_1_706, KN046818_1_84, KN046818_1_1061, KN046818_1_79, KN046818_1_3014, KN046818_1_81, KN046818_1_824, KN046818_1_77, KN046818_1_978, KN046818_1_83, KN046818_1_80